# Cardiolipin Biosynthesis CL(i-14:0/a-17:0/i-15:0/i-20:0) (SMP0061604, PW062556)

Organism: Homo sapiens
Category: Disease

## Steps
1. NADH + Dihydroxyacetone phosphate + Hydrogen Ion => NAD + Glycerol 3-phosphate; catalyst: Glycerol-3-phosphate dehydrogenase [NAD(+)], cytoplasmic (GPD1)
2. Isotetradecanoyl-CoA + Glycerol 3-phosphate => Coenzyme A + LPA(i-14:0/0:0); catalyst: Glycerol-3-phosphate acyltransferase 1, mitochondrial (GPAM)
3. LPA(i-14:0/0:0) + Anteisoheptadecanoyl-CoA => Coenzyme A + PA(i-14:0/a-17:0); catalyst: 1-acyl-sn-glycerol-3-phosphate acyltransferase epsilon (AGPAT5)
4. PA(i-14:0/a-17:0) + Cytidine triphosphate => CDP-DG(i-14:0/a-17:0) + Pyrophosphate; catalyst: Phosphatidate cytidylyltransferase 2 (CDS2); EC 2.7.7.41
5. CDP-DG(i-14:0/a-17:0) + Glycerol 3-phosphate => Cytidine monophosphate + PGP(i-14:0/a-17:0); catalyst: CDP-diacylglycerol--glycerol-3-phosphate 3-phosphatidyltransferase, mitochondrial (PGS1); EC 2.7.8.5
6. Water + PGP(i-14:0/a-17:0) => PG(i-14:0/a-17:0) + Phosphate; catalyst: Phosphatidylglycerophosphatase and protein-tyrosine phosphatase 1 (PTPMT1)
7. PG(i-14:0/a-17:0) + CDP-DG(i-15:0/i-20:0) => Cytidine monophosphate + CL(i-14:0/a-17:0/i-15:0/i-20:0); catalyst: Cardiolipin synthase (CRLS1)

## Linked pathways
Glycolysis via Dihydroxyacetone phosphate

## Proteins
Phosphatidate cytidylyltransferase 2 (CDS2, O95674); Cardiolipin synthase (CRLS1, Q9UJA2); CDP-diacylglycerol--glycerol-3-phosphate 3-phosphatidyltransferase, mitochondrial (PGS1, Q32NB8); Glycerol-3-phosphate acyltransferase 1, mitochondrial (GPAM, Q9HCL2); Glycerol-3-phosphate dehydrogenase [NAD(+)], cytoplasmic (GPD1, P21695); Phosphatidylglycerophosphatase and protein-tyrosine phosphatase 1 (PTPMT1, Q8WUK0); 1-acyl-sn-glycerol-3-phosphate acyltransferase epsilon (AGPAT5, Q9NUQ2)

## Metabolites
Anteisoheptadecanoyl-CoA; CDP-DG(i-14:0/a-17:0); CDP-DG(i-15:0/i-20:0); CL(i-14:0/a-17:0/i-15:0/i-20:0); Coenzyme A; Cytidine monophosphate; Cytidine triphosphate; Dihydroxyacetone phosphate; Glycerol 3-phosphate; Hydrogen Ion; Isotetradecanoyl-CoA; LPA(i-14:0/0:0); NAD; NADH; PA(i-14:0/a-17:0); PG(i-14:0/a-17:0); PGP(i-14:0/a-17:0); Phosphate; Pyrophosphate; Water

## Description
Cardiolipin (CL) is an important component of the inner mitochondrial membrane where it constitutes about 20% of the total lipid composition. It is essential for the optimal function of numerous enzymes that are involved in mitochondrial energy metabolism. (Wikipedia) Cardiolipin biosynthesis occurs mainly in the mitochondria, but there also exists an alternative synthesis route for CDP-diacylglycerol that takes place in the endoplasmic reticulum. This second route may supplement this pathway. All membrane-localized enzymes are coloured dark green in the image. First, dihydroxyacetone phosphate (or glycerone phosphate) from glycolysis is used by the cytosolic enzyme glycerol-3-phosphate dehydrogenase [NAD(+)] to synthesize sn-glycerol 3-phosphate. Second, the mitochondrial outer membrane enzyme glycerol-3-phosphate acyltransferase esterifies an acyl-group to the sn-1 position of sn-glycerol 3-phosphate to form 1-acyl-sn-glycerol 3-phosphate (lysophosphatidic acid or LPA). Third, the enzyme 1-acyl-sn-glycerol-3-phosphate acyltransferase converts LPA into phosphatidic acid (PA or 1,2-diacyl-sn-glycerol 3-phosphate) by esterifying an acyl-group to the sn-2 position of the glycerol backbone. PA is then transferred to the inner mitochondrial membrane to continue cardiolipin synthesis. Fourth, magnesium-dependent phosphatidate cytidylyltransferase catalyzes the conversion of PA into CDP-diacylglycerol. Fifth, CDP-diacylglycerol--glycerol-3-phosphate 3-phosphatidyltransferase synthesizes phosphatidylglycerophosphate (PGP). Sixth, phosphatidylglycerophosphatase and protein-tyrosine phosphatase dephosphorylates PGP to form phosphatidylglycerol (PG). Last, cardiolipin synthase catalyzes the synthesis of cardiolipin by transferring a phosphatidyl group from a second CDP-diacylglycerol to PG. It requires a divalent metal cation cofactor. Newly synthesized cardiolipins undergo remodeling, a process carried out by the enzyme tafazzin. A mutated tafazzin gene disrupts this post-synthetic remodeling and causes Barth syndrome (BTHS), an X-linked human disease (PMID: 16973164). BTHS patients seem to lack acyl specificity and consequently, many potential cardiolipin species can exist (PMID: 16226238).

## References
PMID 16678169, PMID 21173190, PMID 22409430, PMID 18238778, PMID 16460752, PMID 24549054, PMID 7772607, PMID 14702039, PMID 17974005